One subsystem of Path2Models BMID000000142405, a genome-scale metabolic model of Anabaena cylindrica (strain ATCC 27899 / PCC 7122): 2 reactions and 1 gene.
The model assigns no subsystems; reactions are grouped by the KEGG pathway of their KEGG reaction, so a group may be only a fragment of its pathway. Arrows are two-way because the pipeline did not curate directions.

1. retinol:NAD+ oxidoreductase, EC 1.1.1.1, 1.1.1.105
   H(+) + NADH(2-) + retinal <-> all-trans-retinol + NAD(+)  (intracellular)
   Genes: Anacy_1466

2. retinol: NADP+ oxidoreductase, EC 1.1.1.-, 1.1.1.105, 1.1.1.300
   H(+) + retinal + NADPH <-> all-trans-retinol + NADP(+)  (intracellular)
   Genes: Anacy_1466

Subsystem: Retinol metabolism